A KEGG organism pathway
Organism: Prochlorococcus marinus subsp. marinus CCMP1375 (Prokaryotes > Bacteria > Cyanobacteriota > Prochlorococcus)
Projected from a reference pathway through KEGG orthologs, so not all of it need apply to this organism.

## Reactions
* UDP-glucose <=> UDP-glucuronate. UDP-glucose + H2O + 2 NAD+ <=> UDP-glucuronate + 2 NADH + 2 H+ (R00286, EC 1.1.1.22). Catalysed by UDPglucose 6-dehydrogenase: ugd (Pro_1312).
* D-Glucose 1-phosphate => UDP-glucose. UTP + D-Glucose 1-phosphate <=> Diphosphate + UDP-glucose (R00289, EC 2.7.7.9). Catalysed by UTP---glucose-1-phosphate uridylyltransferase: GCD1 (Pro_0175).
* D-Ribulose 5-phosphate <=> D-Xylulose 5-phosphate (R01529, EC 5.1.3.1). Catalysed by ribulose-phosphate 3-epimerase: rpe (Pro_0839).
* D-Ribulose <=> D-Ribulose 5-phosphate. ATP + D-Ribulose <=> ADP + D-Ribulose 5-phosphate (R01526, EC 2.7.1.47). Catalysed by D-ribulokinase: xylB (Pro_0348).

The pathway described above: Pentose and glucuronate interconversions - Prochlorococcus marinus subsp. marinus CCMP1375
KEGG pathway pma00040
Class: Metabolism > Carbohydrate metabolism
